Threonine and Lysine Metabolism in Exiguobacterium aurantiacum DSM 6208
Subsystem of EMBL GEMs Exiguobacterium aurantiacum DSM 6208, a genome-scale metabolic model of Exiguobacterium aurantiacum DSM 6208. It holds 11 reactions and 9 genes.
The model file names no subsystems; reactions are grouped by the subsystem or pathway that their identifiers have in BiGG, VMH, KEGG or MetaCyc, so a group may be only a fragment of its pathway.

- L-Aspartate + ATP <-> 4-Phospho-L-aspartate + ADP in the cytosol. Aspartate kinase (EC 2.7.2.4), encoded by WP_081648611.1.
- L-Aspartate 4-semialdehyde + Nicotinamide adenine dinucleotide phosphate + Phosphate <-> 4-Phospho-L-aspartate + H+ + Nicotinamide adenine dinucleotide phosphate - reduced in the cytosol. Aspartate-semialdehyde dehydrogenase (EC 1.2.1.11), encoded by WP_029336038.1.
- L-Homoserine + Nicotinamide adenine dinucleotide phosphate <-> L-Aspartate 4-semialdehyde + H+ + Nicotinamide adenine dinucleotide phosphate - reduced in the cytosol. Homoserine dehydrogenase (NADPH) (EC 1.1.1.3), no gene assigned.
- L-Aspartate 4-semialdehyde + Pyruvate -> 2,3-Dihydrodipicolinate + H+ + 2 H2O in the cytosol. Dihydrodipicolinate synthase, encoded by WP_029336035.1.
- 2,3-Dihydrodipicolinate + H+ + Nicotinamide adenine dinucleotide phosphate - reduced -> Nicotinamide adenine dinucleotide phosphate + 2,3,4,5-Tetrahydrodipicolinate in the cytosol. Dihydrodipicolinate reductase (NADPH) (EC 1.3.1.26), encoded by WP_024371740.1.
- H2O + Succinyl-CoA + 2,3,4,5-Tetrahydrodipicolinate -> Coenzyme A + N-Succinyl-2-L-amino-6-oxoheptanedioate in the cytosol. Tetrahydrodipicolinate succinylase (EC 2.3.1.117), encoded by WP_029336034.1.
- 2-Oxoglutarate + N-Succinyl-LL-2,6-diaminoheptanedioate <-> L-Glutamate + N-Succinyl-2-L-amino-6-oxoheptanedioate in the cytosol. Succinyldiaminopimelate transaminase (EC 2.6.1.17), no gene assigned.
- H2O + N-Succinyl-LL-2,6-diaminoheptanedioate -> LL-2,6-Diaminoheptanedioate + Succinate in the cytosol. Succinyl-diaminopimelate desuccinylase (EC 3.5.1.18), encoded by WP_029334680.1 or WP_029334818.1.
- LL-2,6-Diaminoheptanedioate <-> Meso-2,6-Diaminoheptanedioate in the cytosol. Diaminopimelate epimerase (EC 5.1.1.7), no gene assigned.
- Meso-2,6-Diaminoheptanedioate + H+ -> CO2 + L-Lysine in the cytosol. Diaminopimelate decarboxylase (EC 4.1.1.20), encoded by WP_029336031.1.
- H+ + L-Lysine -> 1,5-Diaminopentane + CO2 in the cytosol. Lysine decarboxylase (EC 4.1.1.18), encoded by WP_029334013.1.